Lactobacillus reuteri strain 601l (Tjmoutinho/Lactobacillus): Galactose metabolism
Organism: Limosilactobacillus reuteri
15 reactions and 10 genes.
The model file names no subsystems; reactions are grouped by the subsystem or pathway that their identifiers have in BiGG, VMH, KEGG or MetaCyc, so a group may be only a fragment of its pathway.

1. UDPglucose 4-epimerase, EC 5.1.3.2
   UDP-glucose <-> UDP-galactose  (cytosol)
   Genes: 1598_._321_._peg_._1646

2. UDP-D-galactopyranose furanomutase, EC 5.4.99.9
   UDP-galactose <-> UDP-D-galacto-1,4-furanose  (cytosol)
   Genes: 1598_._321_._peg_._2046

3. UTP:alpha-D-galactose-1-phosphate uridylyltransferase, EC 2.7.7.10
   UTP + D-Galactose 1-phosphate <-> PPi + UDP-galactose  (cytosol)
   Genes: 1598_._321_._peg_._623

4. D-Galactose 6-phosphate ketol-isomerase, EC 5.3.1.26
   6-Phospho-D-galactose <-> D-Tagatose 6-phosphate  (cytosol)
   Genes: 1598_._321_._peg_._2057

5. UTP:D-Tagatose 6-phosphate 1-phosphotransferase, EC 2.7.1.11
   UTP + D-Tagatose 6-phosphate <-> UDP + H+ + D-Tagatose 1,6-biphosphate  (cytosol)
   Genes: 1598_._321_._peg_._376 or 1598_._321_._peg_._752

6. CTP:D-Tagatose 6-phosphate 1-phosphotransferase, EC 2.7.1.11
   CTP + D-Tagatose 6-phosphate <-> H+ + CDP + D-Tagatose 1,6-biphosphate  (cytosol)
   Genes: 1598_._321_._peg_._376 or 1598_._321_._peg_._752

7. ATP:D-tagatose-6-phosphate 1-phosphotransferase, EC 2.7.1.11, 2.7.1.144, 2.7.1.56
   ATP + D-Tagatose 6-phosphate <-> ADP + H+ + D-Tagatose 1,6-biphosphate  (cytosol)
   Genes: (1598_._321_._peg_._376 or 1598_._321_._peg_._752) or 1598_._321_._peg_._624

8. ITP:D-Tagatose 6-phosphate 1-phosphotransferase, EC 2.7.1.11
   ITP + D-Tagatose 6-phosphate <-> H+ + IDP + D-Tagatose 1,6-biphosphate  (cytosol)
   Genes: 1598_._321_._peg_._376 or 1598_._321_._peg_._752

9. a-galactosidase (stachyose), EC 3.2.1.22
   H2O + Stachyose -> Galactose + Melitose  (cytosol)
   Genes: 1598_._321_._peg_._1846

10. melibiose galactohydrolase, EC 3.2.1.22
   H2O + Melibiose <-> D-Glucose + Galactose  (cytosol)
   Genes: 1598_._321_._peg_._1846

11. ATP:D-galactose 1-phosphotransferase, EC 2.7.1.6
   ATP + Galactose <-> ADP + H+ + D-Galactose 1-phosphate  (cytosol)
   Genes: 1598_._321_._peg_._624

12. Raffinose galactohydrolase, EC 3.2.1.22
   H2O + Melitose -> Sucrose + Galactose  (cytosol)
   Genes: 1598_._321_._peg_._1846

13. sucrose glucohydrolase, EC 3.2.1.10, 3.2.1.20, 3.2.1.48
   H2O + Sucrose -> D-Glucose + D-Fructose  (cytosol)
   Genes: 1598_._321_._peg_._191

14. 2-dehydro-3-deoxy-D-galactonate-6-phosphate D-glyceraldehyde-3-phosphate-lyase (pyruvate-forming), EC 4.1.2.21, 4.1.2.55
   2-Dehydro-3-deoxy-D-galactonate 6-phosphate <-> Pyruvate + Glyceraldehyde3-phosphate  (cytosol)
   Genes: 1598_._321_._peg_._760

15. rxn03838, EC 3.2.1.22
   H2O + Manninotriose -> Galactose + Melibiose  (cytosol)
   Genes: 1598_._321_._peg_._1846

Genes: 1598_._321_._peg_._376, 1598_._321_._peg_._752, 1598_._321_._peg_._624, 1598_._321_._peg_._1646, 1598_._321_._peg_._191, 1598_._321_._peg_._2046, 1598_._321_._peg_._2057, 1598_._321_._peg_._1846, 1598_._321_._peg_._623, 1598_._321_._peg_._760